Tetracycline biosynthesis in Chlamydia trachomatis IU824
Subsystem of Path2Models BMID000000142245, a genome-scale metabolic model of Chlamydia trachomatis IU824. It holds 1 reaction and 4 genes.
The model assigns no subsystems; reactions are grouped by the KEGG pathway of their KEGG reaction, so a group may be only a fragment of its pathway. Arrows are two-way because the pipeline did not curate directions.

1. Acetyl-CoA:carbon-dioxide ligase (ADP-forming) (MNXR358_i), EC 6.4.1.2
   H(+) + malonyl-CoA(5-) + ADP + phosphate <=> acetyl-CoA(4-) + ATP + bicarbonate  (intracellular)
   Genes: BN197_1241 or BN197_1251 or BN197_2651 or BN197_2931
   KEGG R00742

Genes: BN197_1241, BN197_1251, BN197_2651, BN197_2931